Pathway: Metabolic pathways - Sphingomonas paludis CJ99
KEGG pathway spaf01100
Organism: Sphingomonas paludis CJ99 (Prokaryotes > Bacteria > Alphaproteobacteria > Sphingomonadales)
Derived from the reference map by orthology, which does not show that the pathway is active here.
Only part of this genome's gene assignments is listed here.
Class: Pathway map

UDP-GlcNAc biosynthesis, prokaryotes, Fru-6P => UDP-GlcNAc (module M00909, complete in this genome):
1) D-Fructose 6-phosphate <=> D-Glucosamine 6-phosphate. Reaction R00768.
2) D-Glucosamine 6-phosphate <=> alpha-D-Glucosamine 1-phosphate. Reaction R02060.
3) alpha-D-Glucosamine 1-phosphate <=> N-Acetyl-alpha-D-glucosamine 1-phosphate. Acetyl-CoA + alpha-D-Glucosamine 1-phosphate <=> CoA + N-Acetyl-alpha-D-glucosamine 1-phosphate (R05332, EC 2.3.1.157). Catalysed by bifunctional UDP-N-acetylglucosamine pyrophosphorylase / glucosamine-1-phosphate N-acetyltransferase: glmU (ACPVPU_00085).
4) N-Acetyl-alpha-D-glucosamine 1-phosphate <=> UDP-N-acetyl-alpha-D-glucosamine. UTP + N-Acetyl-alpha-D-glucosamine 1-phosphate <=> Diphosphate + UDP-N-acetyl-alpha-D-glucosamine (R00416, EC 2.7.7.23). Catalysed by bifunctional UDP-N-acetylglucosamine pyrophosphorylase / glucosamine-1-phosphate N-acetyltransferase: glmU.

Glycine cleavage system (module M00621, partly present):
1) Glycine + Lipoylprotein <=> [Protein]-S8-aminomethyldihydrolipoyllysine + CO2. Reaction R03425.
2) [Protein]-S8-aminomethyldihydrolipoyllysine + Tetrahydrofolate <=> Dihydrolipoylprotein + 5,10-Methylenetetrahydrofolate + Ammonia (R04125, EC 2.1.2.10). Catalysed by glycine cleavage system T protein (aminomethyltransferase): gcvT (ACPVPU_11520).
3) Dihydrolipoylprotein <=> Lipoylprotein. Dihydrolipoylprotein + NAD+ <=> Lipoylprotein + NADH + H+ (R03815, EC 1.8.1.4). Catalysed by dihydrolipoyl dehydrogenase: lpdA (ACPVPU_08580), lpdA (ACPVPU_13740).
4) From the substrate of step 2: Glycine + Tetrahydrofolate <=> Ammonia + 5,10-Methylenetetrahydrofolate. Glycine + Tetrahydrofolate + NAD+ <=> 5,10-Methylenetetrahydrofolate + Ammonia + CO2 + NADH + H+ (R01221, EC 1.4.1.27). Catalysed by dihydrolipoyl dehydrogenase: lpdA; glycine cleavage system T protein (aminomethyltransferase): gcvT.

Further reactions:
* Acetyl-[acyl-carrier protein] + Malonyl-[acyl-carrier protein] <=> Acetoacetyl-[acp]. Acetyl-[acyl-carrier protein] + Malonyl-[acyl-carrier protein] <=> Acetoacetyl-[acp] + CO2 + Acyl-carrier protein (R04355, EC 2.3.1.179). Catalysed by 3-oxoacyl-[acyl-carrier-protein] synthase II: fabF (ACPVPU_09275).
* Butyryl-[acp] + Malonyl-[acyl-carrier protein] <=> 3-Oxohexanoyl-[acp]. Butyryl-[acp] + Malonyl-[acyl-carrier protein] <=> 3-Oxohexanoyl-[acp] + CO2 + Acyl-carrier protein (R04952, EC 2.3.1.179). Catalysed by 3-oxoacyl-[acyl-carrier-protein] synthase II: fabF.
* Hexanoyl-[acp] + Malonyl-[acyl-carrier protein] <=> 3-Oxooctanoyl-[acp]. Hexanoyl-[acp] + Malonyl-[acyl-carrier protein] <=> 3-Oxooctanoyl-[acp] + CO2 + Acyl-carrier protein (R04957, EC 2.3.1.179). Catalysed by 3-oxoacyl-[acyl-carrier-protein] synthase II: fabF.
* Octanoyl-[acp] + Malonyl-[acyl-carrier protein] <=> 3-Oxodecanoyl-[acp]. Octanoyl-[acp] + Malonyl-[acyl-carrier protein] <=> 3-Oxodecanoyl-[acp] + CO2 + Acyl-carrier protein (R04960, EC 2.3.1.179). Catalysed by 3-oxoacyl-[acyl-carrier-protein] synthase II: fabF.
* Decanoyl-[acp] + Malonyl-[acyl-carrier protein] <=> 3-Oxododecanoyl-[acp]. Decanoyl-[acp] + Malonyl-[acyl-carrier protein] <=> 3-Oxododecanoyl-[acp] + CO2 + Acyl-carrier protein (R04963, EC 2.3.1.179). Catalysed by 3-oxoacyl-[acyl-carrier-protein] synthase II: fabF.
* Dodecanoyl-[acyl-carrier protein] + Malonyl-[acyl-carrier protein] <=> 3-Oxotetradecanoyl-[acp]. Dodecanoyl-[acyl-carrier protein] + Malonyl-[acyl-carrier protein] <=> 3-Oxotetradecanoyl-[acp] + CO2 + Acyl-carrier protein (R04726, EC 2.3.1.179). Catalysed by 3-oxoacyl-[acyl-carrier-protein] synthase II: fabF.
* Tetradecanoyl-[acp] + Malonyl-[acyl-carrier protein] <=> 3-Oxohexadecanoyl-[acp]. Tetradecanoyl-[acp] + Malonyl-[acyl-carrier protein] <=> 3-Oxohexadecanoyl-[acp] + CO2 + Acyl-carrier protein (R04968, EC 2.3.1.179). Catalysed by 3-oxoacyl-[acyl-carrier-protein] synthase II: fabF.
* Acetyl-CoA <=> Malonyl-CoA. ATP + Acetyl-CoA + HCO3- <=> ADP + Orthophosphate + Malonyl-CoA (R00742, EC 6.4.1.2). Catalysed by acetyl-CoA carboxylase, biotin carboxylase subunit: accC (ACPVPU_07110).
* (R)-Methylmalonyl-CoA <=> Succinyl-CoA (R00833, EC 5.4.99.2). Catalysed by methylmalonyl-CoA mutase: scpA (ACPVPU_07905).
* Fumarate <=> (S)-Malate. (S)-Malate <=> Fumarate + H2O (R01082, EC 4.2.1.2). Catalysed by fumarate hydratase, class II: fumC (ACPVPU_04215).
* Succinate <=> Succinyl-CoA. ATP + Succinate + CoA <=> ADP + Orthophosphate + Succinyl-CoA (R00405, EC 6.2.1.5). Catalysed by succinyl-CoA synthetase alpha subunit: sucD (ACPVPU_08600); succinyl-CoA synthetase beta subunit: sucC (ACPVPU_04770).
* 2-Oxoglutarate <=> L-Glutamate. L-Glutamate + NADP+ + H2O <=> 2-Oxoglutarate + Ammonia + NADPH + H+ (R00248, EC 1.4.1.13). Catalysed by glutamate synthase (NADPH) large chain: gltB (ACPVPU_03450).
* L-Methionine <=> S-Adenosyl-L-methionine. Orthophosphate + Diphosphate + S-Adenosyl-L-methionine <=> ATP + L-Methionine + H2O (R00177, EC 2.5.1.6). Catalysed by S-adenosylmethionine synthetase: metK (ACPVPU_12850).
* 5'-Phosphoribosyl-N-formylglycinamide <=> 2-(Formamido)-N1-(5'-phosphoribosyl)acetamidine. ATP + 5'-Phosphoribosyl-N-formylglycinamide + L-Glutamine + H2O <=> ADP + Orthophosphate + 2-(Formamido)-N1-(5'-phosphoribosyl)acetamidine + L-Glutamate (R04463, EC 6.3.5.3). Catalysed by phosphoribosylformylglycinamidine synthase subunit PurL: purL (ACPVPU_07080).
* 2-(Formamido)-N1-(5'-phosphoribosyl)acetamidine <=> Aminoimidazole ribotide. ATP + 2-(Formamido)-N1-(5'-phosphoribosyl)acetamidine <=> ADP + Orthophosphate + Aminoimidazole ribotide (R04208, EC 6.3.3.1). Catalysed by phosphoribosylformylglycinamidine cyclo-ligase: purM (ACPVPU_10075).
* 3-Phospho-D-glycerate <=> 2-Phospho-D-glycerate. 2-Phospho-D-glycerate <=> 3-Phospho-D-glycerate (R01518, EC 5.4.2.11). Catalysed by 2,3-bisphosphoglycerate-dependent phosphoglycerate mutase: gpmA (ACPVPU_02060).
* Phosphoenolpyruvate <=> Pyruvate. ATP + Pyruvate <=> ADP + Phosphoenolpyruvate (R00200, EC 2.7.1.40). Catalysed by pyruvate kinase: pyk (ACPVPU_02090).
* Malonyl-[acp] methyl ester <=> 3-Ketoglutaryl-[acp] methyl ester. Malonyl-[acp] methyl ester + Malonyl-[acyl-carrier protein] <=> 3-Ketoglutaryl-[acp] methyl ester + CO2 + Acyl-carrier protein (R10115, EC 2.3.1.179). Catalysed by 3-oxoacyl-[acyl-carrier-protein] synthase II: fabF.
* Glutaryl-[acp] methyl ester <=> 3-Ketopimeloyl-[acp] methyl ester. Glutaryl-[acp] methyl ester + Malonyl-[acyl-carrier protein] <=> 3-Ketopimeloyl-[acp] methyl ester + CO2 + Acyl-carrier protein (R10119, EC 2.3.1.179). Catalysed by 3-oxoacyl-[acyl-carrier-protein] synthase II: fabF.
* GTP <=> 2,5-Diamino-6-(5-phospho-D-ribosylamino)pyrimidin-4(3H)-one. GTP + 4 H2O <=> Formate + 2,5-Diamino-6-(5-phospho-D-ribosylamino)pyrimidin-4(3H)-one + 2 Orthophosphate (R00425, EC 3.5.4.25). Catalysed by 3,4-dihydroxy 2-butanone 4-phosphate synthase / GTP cyclohydrolase II: ribB (ACPVPU_02870).
* D-Ribulose 5-phosphate <=> L-3,4-Dihydroxybutan-2-one 4-phosphate. D-Ribulose 5-phosphate <=> L-3,4-Dihydroxybutan-2-one 4-phosphate + Formate (R07281, EC 4.1.99.12). Catalysed by 3,4-dihydroxy 2-butanone 4-phosphate synthase / GTP cyclohydrolase II: ribB.
* (2S,4S)-4-Hydroxy-2,3,4,5-tetrahydrodipicolinate <=> 2,3,4,5-Tetrahydrodipicolinate. 2,3,4,5-Tetrahydrodipicolinate + NAD+ + H2O <=> (2S,4S)-4-Hydroxy-2,3,4,5-tetrahydrodipicolinate + NADH + H+ (R04198, EC 1.17.1.8). Catalysed by 4-hydroxy-tetrahydrodipicolinate reductase: dapB (ACPVPU_12660).
* (2S,4S)-4-Hydroxy-2,3,4,5-tetrahydrodipicolinate <=> 2,3,4,5-Tetrahydrodipicolinate. 2,3,4,5-Tetrahydrodipicolinate + NADP+ + H2O <=> (2S,4S)-4-Hydroxy-2,3,4,5-tetrahydrodipicolinate + NADPH + H+ (R04199, EC 1.17.1.8). Catalysed by 4-hydroxy-tetrahydrodipicolinate reductase: dapB.
* 2,3,4,5-Tetrahydrodipicolinate <=> N-Succinyl-2-L-amino-6-oxoheptanedioate. Succinyl-CoA + 2,3,4,5-Tetrahydrodipicolinate + H2O <=> CoA + N-Succinyl-2-L-amino-6-oxoheptanedioate (R04365, EC 2.3.1.117). Catalysed by 2,3,4,5-tetrahydropyridine-2,6-dicarboxylate N-succinyltransferase: dapD (ACPVPU_02195).
* L-Cystathionine <=> L-Homocysteine. L-Cystathionine + H2O <=> L-Homocysteine + Ammonia + Pyruvate (R01286, EC 4.4.1.13). Catalysed by cysteine-S-conjugate beta-lyase: metC (ACPVPU_12125).
* Enzyme N6-(dihydrolipoyl)lysine <=> Enzyme N6-(lipoyl)lysine. Enzyme N6-(dihydrolipoyl)lysine + NAD+ <=> Enzyme N6-(lipoyl)lysine + NADH + H+ (R07618, EC 1.8.1.4). Catalysed by dihydrolipoyl dehydrogenase: lpdA.
* N-Acetyl-L-glutamate <=> N-Acetyl-L-glutamate 5-phosphate. ATP + N-Acetyl-L-glutamate <=> ADP + N-Acetyl-L-glutamate 5-phosphate (R02649, EC 2.7.2.8). Catalysed by acetylglutamate kinase: argB (ACPVPU_12055).
* Pantetheine 4'-phosphate <=> Dephospho-CoA. ATP + Pantetheine 4'-phosphate <=> Diphosphate + Dephospho-CoA (R03035, EC 2.7.7.3). Catalysed by pantetheine-phosphate adenylyltransferase: coaD (ACPVPU_14585).
* 7-Carboxy-7-carbaguanine <=> 7-Cyano-7-carbaguanine. 2 ATP + Ammonia + 7-Carboxy-7-carbaguanine <=> 2 AMP + 2 Diphosphate + 7-Cyano-7-carbaguanine (R09978, EC 6.3.4.20). Catalysed by 7-cyano-7-deazaguanine synthase: queC (ACPVPU_06380).
* 2-Dehydro-3-deoxy-D-arabino-heptonate 7-phosphate <=> 3-Dehydroquinate. 2-Dehydro-3-deoxy-D-arabino-heptonate 7-phosphate <=> 3-Dehydroquinate + Orthophosphate (R03083, EC 4.2.3.4). Catalysed by 3-dehydroquinate synthase: aroB (ACPVPU_12755).
* Acetate <=> Acetyl-CoA. ATP + Acetate + CoA <=> AMP + Diphosphate + Acetyl-CoA (R00235, EC 6.2.1.1). Catalysed by acetyl-CoA synthetase: acs (ACPVPU_15235).
* O-Phospho-4-hydroxy-L-threonine <=> 2-Amino-3-oxo-4-phosphonooxybutyrate. O-Phospho-4-hydroxy-L-threonine + NAD+ <=> 2-Amino-3-oxo-4-phosphonooxybutyrate + NADH + H+ (R05681, EC 1.1.1.262). Catalysed by 4-hydroxythreonine-4-phosphate dehydrogenase: pdxA (ACPVPU_10035).
* 2-Amino-3-oxo-4-phosphonooxybutyrate <=> 3-Amino-2-oxopropyl phosphate. 2-Amino-3-oxo-4-phosphonooxybutyrate <=> 3-Amino-2-oxopropyl phosphate + CO2 (R07406, EC 1.1.1.262). Catalysed by 4-hydroxythreonine-4-phosphate dehydrogenase: pdxA.
* Hypoxanthine <=> Xanthine. Hypoxanthine + NAD+ + H2O <=> Xanthine + NADH + H+ (R01768, EC 1.17.1.4). Catalysed by xanthine dehydrogenase YagT iron-sulfur-binding subunit: paoA (ACPVPU_00395).
* Xanthine <=> Urate. Xanthine + NAD+ + H2O <=> Urate + NADH + H+ (R02103, EC 1.17.1.4). Catalysed by xanthine dehydrogenase YagT iron-sulfur-binding subunit: paoA.
* Orotate + 5-Phospho-alpha-D-ribose 1-diphosphate <=> Orotidine 5'-phosphate. Orotidine 5'-phosphate + Diphosphate <=> Orotate + 5-Phospho-alpha-D-ribose 1-diphosphate (R01870, EC 2.4.2.10). Catalysed by orotate phosphoribosyltransferase: pyrE (ACPVPU_01000).
* dTMP <=> dTDP. ATP + dTMP <=> ADP + dTDP (R02094, EC 2.7.4.9). Catalysed by dTMP kinase: tmk (ACPVPU_10295).
* 4-Maleylacetoacetate <=> 4-Fumarylacetoacetate (R03181, EC 5.2.1.2). Catalysed by maleylacetoacetate isomerase: maiA (ACPVPU_01030).
* Xanthosine 5'-phosphate <=> GMP. ATP + Xanthosine 5'-phosphate + Ammonia <=> AMP + Diphosphate + GMP (R01230, EC 6.3.5.2). Catalysed by GMP synthase (glutamine-hydrolysing): guaA (ACPVPU_13550).
* Xanthosine 5'-phosphate <=> GMP. ATP + Xanthosine 5'-phosphate + L-Glutamine + H2O <=> AMP + Diphosphate + GMP + L-Glutamate (R01231, EC 6.3.5.2). Catalysed by GMP synthase (glutamine-hydrolysing): guaA.
* Sulfate <=> Adenylyl sulfate. ATP + Sulfate <=> Diphosphate + Adenylyl sulfate (R00529, EC 2.7.7.4). Catalysed by sulfate adenylyltransferase subunit 2: cysD (ACPVPU_11205).
* UDP-alpha-D-galactose <=> UDP-glucose. UDP-glucose <=> UDP-alpha-D-galactose (R00291, EC 5.1.3.2). Catalysed by UDP-glucose 4-epimerase: galE (ACPVPU_05880).
* Ubiquinone + NADH + H+ => Ubiquinol + NAD+. Ubiquinone + NADH + H+ + 4 H+ <=> Ubiquinol + NAD+ + 4 H+ (R11945, EC 7.1.1.2). Catalysed by NADH-quinone oxidoreductase subunit A: ndhC (ACPVPU_08275); NADH-quinone oxidoreductase subunit F: nuoF (ACPVPU_08310); NADH-quinone oxidoreductase subunit H: nuoH (ACPVPU_08325).
* 2-Oxoadipate <=> Glutaryl-CoA. 2-Oxoadipate + CoA + NAD+ <=> Glutaryl-CoA + CO2 + NADH + H+ (R01933, EC 1.2.1.-). Catalysed by dihydrolipoyl dehydrogenase: lpdA.
* Malonyl-[acyl-carrier protein] + Hexadecanoyl-[acp] <=> 3-Oxostearoyl-[acp]. Hexadecanoyl-[acp] + Malonyl-[acyl-carrier protein] <=> 3-Oxostearoyl-[acp] + Acyl-carrier protein + CO2 (R07762, EC 2.3.1.179). Catalysed by 3-oxoacyl-[acyl-carrier-protein] synthase II: fabF.
* Pantetheine 4'-phosphate <=> Dephospho-CoA. Dephospho-CoA + H2O <=> Pantetheine 4'-phosphate + AMP (R03036, EC 3.6.1.9). Catalysed by nucleoside triphosphate diphosphatase: mazG (ACPVPU_10265).
* 2-Oxoglutarate <=> L-Glutamate. 2 L-Glutamate + NADP+ <=> L-Glutamine + 2-Oxoglutarate + NADPH + H+ (R00114, EC 1.4.1.13). Catalysed by glutamate synthase (NADPH) large chain: gltB.
* Acetate <=> Acetyl adenylate. ATP + Acetate <=> Diphosphate + Acetyl adenylate (R00316, EC 6.2.1.1). Catalysed by acetyl-CoA synthetase: acs.
* Acetyl adenylate <=> Acetyl-CoA. Acetyl adenylate + CoA <=> AMP + Acetyl-CoA (R00236, EC 6.2.1.1). Catalysed by acetyl-CoA synthetase: acs.
* Pyruvate <=> Acetyl-CoA. Pyruvate + CoA + NAD+ <=> Acetyl-CoA + CO2 + NADH + H+ (R00209, EC 1.2.1.104). Catalysed by dihydrolipoyl dehydrogenase: lpdA.
* Pyruvate <=> L-Cysteine. L-Cysteine + H2O <=> Hydrogen sulfide + Pyruvate + Ammonia (R00782, EC 4.4.1.13). Catalysed by cysteine-S-conjugate beta-lyase: metC.
* L-Cystine <=> Thiocysteine. L-Cystine + H2O <=> Pyruvate + Ammonia + Thiocysteine (R02408, EC 4.4.1.13). Catalysed by cysteine-S-conjugate beta-lyase: metC.
* Phosphoenolpyruvate <=> Pyruvate. Nucleoside triphosphate + Pyruvate <=> NDP + Phosphoenolpyruvate (R02320, EC 2.7.1.40). Catalysed by pyruvate kinase: pyk.
* 2-Oxoglutarate <=> Succinyl-CoA. 2-Oxoglutarate + CoA + NAD+ <=> Succinyl-CoA + CO2 + NADH + H+ (R08549, EC 1.2.1.105). Catalysed by dihydrolipoyl dehydrogenase: lpdA.
* (S)-3-Hydroxyisobutyrate <=> (S)-Methylmalonate semialdehyde. (S)-3-Hydroxyisobutyrate + NAD+ <=> (S)-Methylmalonate semialdehyde + NADH + H+ (R05066, EC 1.1.1.31). Catalysed by 3-hydroxyisobutyrate dehydrogenase: mmsB (ACPVPU_10785).
* Itaconate <=> Itaconyl-CoA. ATP + Itaconate + CoA <=> ADP + Orthophosphate + Itaconyl-CoA (R02404, EC 6.2.1.5). Catalysed by succinyl-CoA synthetase alpha subunit: sucD; succinyl-CoA synthetase beta subunit: sucC.
* GTP <=> GMP. GTP + H2O <=> GMP + Diphosphate (R00426, EC 3.6.1.9). Catalysed by nucleoside triphosphate diphosphatase: mazG.
* GDP <=> GTP. GTP + Pyruvate <=> GDP + Phosphoenolpyruvate (R00430, EC 2.7.1.40). Catalysed by pyruvate kinase: pyk.
* ATP <=> AMP. ATP + H2O <=> AMP + Diphosphate (R00087, EC 3.6.1.9). Catalysed by nucleoside triphosphate diphosphatase: mazG.
* dATP <=> dADP. dATP + Pyruvate <=> dADP + Phosphoenolpyruvate (R01138, EC 2.7.1.40). Catalysed by pyruvate kinase: pyk.
* CTP <=> CMP. CTP + H2O <=> CMP + Diphosphate (R00515, EC 3.6.1.9). Catalysed by nucleoside triphosphate diphosphatase: mazG.
* dCTP <=> dUTP. dCTP + H2O <=> dUTP + Ammonia (R02325, EC 3.5.4.13). Catalysed by dCTP deaminase: dcd (ACPVPU_10600).
* dUDP <=> dUMP. ATP + dUMP <=> ADP + dUDP (R02098, EC 2.7.4.9). Catalysed by dTMP kinase: tmk.
* UMP <=> UTP. UTP + H2O <=> UMP + Diphosphate (R00662, EC 3.6.1.9). Catalysed by nucleoside triphosphate diphosphatase: mazG.
* Menaquinone <=> Menaquinol. Menaquinone + H+ + NADH <=> Menaquinol + NAD+ (R02964, EC 1.6.5.2). Catalysed by NAD(P)H dehydrogenase (quinone): wrbA (ACPVPU_01225), wrbA (ACPVPU_12205).
* UDP-glucose <=> D-Glucose 1-phosphate. UDP-glucose + H2O <=> UMP + D-Glucose 1-phosphate (R00287, EC 3.6.1.9). Catalysed by nucleoside triphosphate diphosphatase: mazG.
* Nicotinate D-ribonucleotide <=> Deamino-NAD+. Deamino-NAD+ + H2O <=> AMP + Nicotinate D-ribonucleotide (R03004, EC 3.6.1.9). Catalysed by nucleoside triphosphate diphosphatase: mazG.
* dGDP <=> dGTP. dGTP + Pyruvate <=> dGDP + Phosphoenolpyruvate (R01858, EC 2.7.1.40). Catalysed by pyruvate kinase: pyk.
* dTTP <=> dTMP. dTTP + H2O <=> dTMP + Diphosphate (R11323, EC 3.6.1.9). Catalysed by nucleoside triphosphate diphosphatase: mazG.
* Propanoate <=> Propanoyl-CoA. ATP + Propanoate + CoA <=> AMP + Diphosphate + Propanoyl-CoA (R00925, EC 6.2.1.1). Catalysed by acetyl-CoA synthetase: acs.
* Glutathione disulfide <=> Glutathione. 2 Glutathione + NADP+ <=> Glutathione disulfide + NADPH + H+ (R00115, EC 1.8.1.7). Catalysed by glutathione reductase (NADPH): gorA (ACPVPU_14435).
* ITP <=> IMP. ITP + H2O <=> IMP + Diphosphate (R00720, EC 3.6.1.66, 3.6.1.8). Catalysed by nucleoside triphosphate diphosphatase: mazG.
* Nicotinamide D-ribonucleotide <=> NAD+. NAD+ + H2O <=> AMP + Nicotinamide D-ribonucleotide (R00103, EC 3.6.1.9). Catalysed by nucleoside triphosphate diphosphatase: mazG.
* Phylloquinone <=> Phylloquinol. Phylloquinone + NADH + H+ <=> Phylloquinol + NAD+ (R03816, EC 1.6.5.2). Catalysed by NAD(P)H dehydrogenase (quinone): wrbA.
* Glutaminyl-tRNA <=> L-Glutamyl-tRNA(Gln). Glutaminyl-tRNA + L-Glutamate + Orthophosphate + ADP <=> L-Glutamyl-tRNA(Gln) + L-Glutamine + ATP + H2O (R03905, EC 6.3.5.7). Catalysed by aspartyl-tRNA(Asn)/glutamyl-tRNA(Gln) amidotransferase subunit B: gatB (ACPVPU_05015).
* L-Selenocystathionine <=> Selenohomocysteine. L-Selenocystathionine + H2O <=> Selenohomocysteine + Ammonia + Pyruvate (R04941, EC 4.4.1.13). Catalysed by cysteine-S-conjugate beta-lyase: metC.
* Acyl-[acyl-carrier protein] + Malonyl-[acyl-carrier protein] <=> 3-Oxoacyl-[acyl-carrier protein] + CO2 + Acyl-carrier protein (R02768, EC 2.3.1.179). Catalysed by 3-oxoacyl-[acyl-carrier-protein] synthase II: fabF.

Other genes on the map:
* atpA (ACPVPU_07005): F-type H+/Na+-transporting ATPase subunit alpha [K02111; EC 7.1.2.2, 7.2.2.1]

Modules complete in this genome:
* F-type ATPase, prokaryotes and chloroplasts (M00157)
* UDP-GlcNAc biosynthesis, prokaryotes, Fru-6P => UDP-GlcNAc (M00909)
* UDP-MurNAc biosynthesis, Fru-6P => UDP-MurNAc (M00995)
